ArabidopsisCoreModel (emilpaulitz/PCM): gluconeogenesis
Organism: Arabidopsis thaliana
3 reactions and 9 genes.

1. Mal dehydrogenase (MalDH1_c), EC 1.1.1.37
   Malate + NAD+ ⇌ Oxaloacetate + NADH  (cytosol)
   Genes: c-NAD-MDH2 [AT5G43330] or c-NAD-MDH3 [AT5G56720] or c-NAD-MDH1 [AT1G04410]

2. PEP carboxylase (PEPC1_c), EC 4.1.1.49
   ATP + Oxaloacetate → ADP + Phosphoenolpyruvate + CO2  (cytosol)
   Genes: PCK2 [AT5G65690] or PCK1 [AT4G37870]

3. PEP carboxylase (PEPC2_c), EC 4.1.1.31
   Orthophosphate + Oxaloacetate ⇌ Phosphoenolpyruvate + Bicarbonate  (cytosol)
   Genes: PPC1 [AT1G53310] or PPC2 [AT2G42600] or PPC3 [AT3G14940] or PPC4 [AT1G68750]